Biotin metabolism in [Clostridium] leptum (metagenomic species pangenome msp_0340)
Subsystem of Gut microbiome atlas model msp_0340, a genome-scale metabolic model of [Clostridium] leptum (metagenomic species pangenome msp_0340). It holds 3 reactions.
The model file names no subsystems; reactions are grouped by the subsystem or pathway that their identifiers have in BiGG, VMH, KEGG or MetaCyc, so a group may be only a fragment of its pathway.

reaction | equation | compartment | EC | gene rule | PMID
rxn00792: Biotin:CoA ligase (AMP-forming) | PPi + Biotinyl-5-AMP -> ATP + H+ + BIOT | cytosol | 6.2.1.11, 6.3.4.9, 6.3.4.10, 6.3.4.11, 6.3.4.15 | - | -
rxn02312: S-Adenosyl-L-methionine:8-amino-7-oxononanoate aminotransferase | 7-8-Diaminononanoate + S-Adenosyl-4-methylthio-2-oxobutanoate -> S-Adenosyl-L-methionine + 8-Amino-7-oxononanoate | cytosol | 2.6.1.62 | - | -
rxn06864: Biotinyl-5'-AMP:apo-[carboxylase] ligase (AMP-forming) | Biotinyl-5-AMP + Apo-[carboxylase] -> AMP + Holo-[carboxylase] | cytosol | 6.3.4.9, 6.3.4.10, 6.3.4.11, 6.3.4.15 | - | -